Reactions with no subsystem in an organism or community that the file does not name (part 40 of 112)
Subsystem of modelKMX_HSA (edkerk/pcSecYeastSpecies), a genome-scale metabolic model of an organism or community that the file does not name. It holds 17131 reactions and 738 genes.

- KLMA_80411_misf → KLMA_80411_misf2 in the endoplasmic reticulum. KLMA_80411_cycle_accumulation, no gene assigned.
- KLMA_80411[Golgi] → KLMA 80411 mature[Golgi] in the Golgi. KLMA_80411 Mature, no gene assigned.
- KLMA_80415_M9_misf → KLMA_80415_M9_misf_G1 in the endoplasmic reticulum. KLMA 80415 M9 ERAD2B, no gene assigned.
- KLMA_80415_M9_misf_G3 → KLMA_80415_M9_misf_G4 in the endoplasmic reticulum. KLMA 80415 M9 GPImisfoldII, no gene assigned.
- KLMA_80415_M9_misf_G4 → KLMA_80415_M9_misf_G5 in the endoplasmic reticulum. KLMA_80415_M9_Survaliancecplx formation of misfoled protein_Yos9p_Hrd3p_Hrd1p_Usa1p_Der1p, no gene assigned.
- KLMA 80415 misfolding → KLMA 80415 subunit in the cytoplasm. KLMA_80415_degradation_misfolding_c, no gene assigned.
- 1705 ATP + 1705 H2O + KLMA 80415 subunit → 1705 H+ + 1705 ADP + 1705 phosphate + 64 L-glycine + 125 L-serine + 76 L-glutamate + 44 L-glutamine + 64 L-aspartate + 94 L-alanine + 64 L-asparagine + 62 L-arginine + 77 L-threonine + 20 L-cysteine + 18 L-tryptophan + 30 L-methionine + 156 L-leucine + 77 L-valine + 110 L-isoleucine + 76 L-lysine + 36 L-proline + 15 L-histidine + 67 L-phenylalanine + 38 L-tyrosine in the cytoplasm. r_KLMA_80415_subunit_degradation, no gene assigned.
- KLMA_80415_M9_misf → KLMA_80415_M9_misf2 in the endoplasmic reticulum. KLMA 80415 M9 cycle accumulation, no gene assigned.
- 8 GDP-alpha-D-mannose[Golgi] + KLMA 80415 M8[Golgi] → 8 GDP[Golgi] + KLMA 80415 M8 GNG G1[Golgi] in the Golgi. KLMA 80415 M8 GLNG Golgi N linked glycosylation I sec Och1p complex, no gene assigned.
- 8 GDP-alpha-D-mannose[Golgi] + KLMA 80415 M8 GNG G1[Golgi] → 8 GDP[Golgi] + KLMA 80415 M8 GNG G2[Golgi] in the Golgi. KLMA 80415 M8 GLNG Golgi N linked glycosylation II sec MPOLI complex, no gene assigned.
- 62.4 GDP-alpha-D-mannose[Golgi] + KLMA 80415 M8 GNG G2[Golgi] → 62.4 GDP[Golgi] + KLMA 80415 M8 GNG G3[Golgi] in the Golgi. KLMA 80415 M8 GLNG Golgi N linked glycosylation III sec MPoLII complex, no gene assigned.
- 8 GDP-alpha-D-mannose[Golgi] + KLMA 80415 M8 GNG G3[Golgi] → 8 GDP[Golgi] + KLMA 80415 M8 GNG G4[Golgi] in the Golgi. KLMA 80415 M8 GLNG Golgi N linked glycosylation II sec Mnn1p Mnn2p Mnn5p complex, no gene assigned.
- KLMA 80415 M8 GNG G4[Golgi] → KLMA 80415 M8 GNG G4 mature[Golgi] in the Golgi. KLMA_80415_M8_GNG_G4 Mature, no gene assigned.
- KLMA_80416_misf → KLMA_80416_misf_G1 in the endoplasmic reticulum. KLMA_80416_ERAD2B, no gene assigned.
- KLMA_80416_misf_G1 → KLMA_80416_misf_G2 in the endoplasmic reticulum. KLMA_80416_ER no real function3, no gene assigned.
- KLMA_80416_misf_G2 → KLMA_80416_misf_G3 in the endoplasmic reticulum. KLMA_80416_ER no real function4, no gene assigned.
- KLMA_80416_misf_G3 → KLMA_80416_misf_G4 in the endoplasmic reticulum. KLMA 80416 GPImisfoldII, no gene assigned.
- KLMA_80416_misf_G4 → KLMA_80416_misf_G5 in the endoplasmic reticulum. KLMA_80416_Survaliancecplx formation of misfoled protein_Yos9p_Hrd3p_Hrd1p_Usa1p_Der1p, no gene assigned.
- KLMA 80416 misf G6 → KLMA 80416 misfolding in the cytoplasm. KLMA 80416 ERAD sec Dsk2p Rad23p Uba1p complex, no gene assigned.
- KLMA 80416 misfolding → KLMA 80416 subunit in the cytoplasm. KLMA_80416_degradation_misfolding_c, no gene assigned.
- 695 ATP + 695 H2O + KLMA 80416 subunit → 695 H+ + 695 ADP + 695 phosphate + 43 L-glycine + 45 L-serine + 24 L-glutamate + 10 L-glutamine + 7 L-aspartate + 31 L-alanine + 26 L-asparagine + 10 L-arginine + 30 L-threonine + 10 L-cysteine + 7 L-tryptophan + 10 L-methionine + 64 L-leucine + 44 L-valine + 60 L-isoleucine + 21 L-lysine + 21 L-proline + 7 L-histidine + 44 L-phenylalanine + 22 L-tyrosine in the cytoplasm. r_KLMA_80416_subunit_degradation, no gene assigned.
- KLMA_80416_misf → KLMA_80416_misf2 in the endoplasmic reticulum. KLMA_80416_cycle_accumulation, no gene assigned.
- KLMA_80416[Golgi] → KLMA 80416 mature[Golgi] in the Golgi. KLMA_80416 Mature, no gene assigned.
- KLMA_80427_misf → KLMA_80427_misf_G1 in the endoplasmic reticulum. KLMA_80427_ERAD2B, no gene assigned.
- KLMA_80427_misf_G1 → KLMA_80427_misf_G2 in the endoplasmic reticulum. KLMA_80427_ER no real function3, no gene assigned.
- KLMA_80427_misf_G2 → KLMA_80427_misf_G3 in the endoplasmic reticulum. KLMA_80427_ER no real function4, no gene assigned.
- KLMA_80427_misf_G3 → KLMA_80427_misf_G4 in the endoplasmic reticulum. KLMA 80427 GPImisfoldII, no gene assigned.
- KLMA_80427_misf_G4 → KLMA_80427_misf_G5 in the endoplasmic reticulum. KLMA_80427_Survaliancecplx formation of misfoled protein_Yos9p_Hrd3p_Hrd1p_Usa1p_Der1p, no gene assigned.
- KLMA 80427 misf G6 → KLMA 80427 misfolding in the cytoplasm. KLMA 80427 ERAD sec Dsk2p Rad23p Uba1p complex, no gene assigned.
- KLMA 80427 misfolding → KLMA 80427 subunit in the cytoplasm. KLMA_80427_degradation_misfolding_c, no gene assigned.
- 674 ATP + 674 H2O + KLMA 80427 subunit → 674 H+ + 674 ADP + 674 phosphate + 50 L-glycine + 43 L-serine + 19 L-glutamate + 7 L-glutamine + 14 L-aspartate + 49 L-alanine + 25 L-asparagine + 16 L-arginine + 30 L-threonine + 13 L-cysteine + 15 L-tryptophan + 19 L-methionine + 46 L-leucine + 39 L-valine + 33 L-isoleucine + 16 L-lysine + 17 L-proline + 8 L-histidine + 37 L-phenylalanine + 24 L-tyrosine in the cytoplasm. r_KLMA_80427_subunit_degradation, no gene assigned.
- KLMA_80427_misf → KLMA_80427_misf2 in the endoplasmic reticulum. KLMA_80427_cycle_accumulation, no gene assigned.
- KLMA_80427[Golgi] → KLMA 80427 mature[Golgi] in the Golgi. KLMA_80427 Mature, no gene assigned.
- KLMA_90002_OG_M1_misf → KLMA_90002_OG_M1_misf_G1 in the endoplasmic reticulum. KLMA 90002 OG M1 ERAD2B, no gene assigned.
- KLMA_90002_OG_M1_misf_G1 → KLMA_90002_OG_M1_misf_G2 in the endoplasmic reticulum. KLMA_90002_OG_M1_ER no real function3, no gene assigned.
- KLMA_90002_OG_M1_misf_G2 → KLMA_90002_OG_M1_misf_G3 in the endoplasmic reticulum. KLMA_90002_OG_M1_ER no real function4, no gene assigned.
- KLMA_90002_OG_M1_misf_G3 → KLMA_90002_OG_M1_misf_G4 in the endoplasmic reticulum. KLMA 90002 OG M1 GPImisfoldII, no gene assigned.
- KLMA_90002_OG_M1_misf_G4 → KLMA_90002_OG_M1_misf_G5 in the endoplasmic reticulum. KLMA_90002_OG_M1_Survaliancecplx formation of misfoled protein_Yos9p_Hrd3p_Hrd1p_Usa1p_Der1p, no gene assigned.
- KLMA 90002 misfolding → KLMA 90002 subunit in the cytoplasm. KLMA_90002_degradation_misfolding_c, no gene assigned.
- 293 ATP + 293 H2O + KLMA 90002 subunit → 293 H+ + 293 ADP + 293 phosphate + 11 L-glycine + 15 L-serine + 15 L-glutamate + 10 L-glutamine + 13 L-aspartate + 14 L-alanine + 7 L-asparagine + 5 L-arginine + 11 L-threonine + 3 L-cysteine + 5 L-tryptophan + 4 L-methionine + 24 L-leucine + 19 L-valine + 26 L-isoleucine + 7 L-lysine + 11 L-proline + 5 L-histidine + 12 L-phenylalanine + 10 L-tyrosine in the cytoplasm. r_KLMA_90002_subunit_degradation, no gene assigned.
- KLMA_90002_OG_M1_misf → KLMA_90002_OG_M1_misf2 in the endoplasmic reticulum. KLMA 90002 OG M1 cycle accumulation, no gene assigned.
- 3 GDP-alpha-D-mannose[Golgi] + KLMA 90002 OG M1[Golgi] → 3 GDP[Golgi] + KLMA 90002 OG M1 GOG G1[Golgi] in the Golgi. KLMA 90002 OG M1 GLOG Golgi O linked manosylation I sec Kre2p ktr1p ktr3p complex, no gene assigned.
- 2 GDP-alpha-D-mannose[Golgi] + KLMA 90002 OG M1 GOG G1[Golgi] → 2 GDP[Golgi] + KLMA 90002 OG M1 GOG G2[Golgi] in the Golgi. KLMA 90002 OG M1 GLOG Golgi O linked manosylation II sec Mnn1p complex, no gene assigned.
- KLMA 90002 OG M1 GOG G2[Golgi] → KLMA 90002 OG M1 GOG G2 mature[Golgi] in the Golgi. KLMA_90002_OG_M1_GOG_G2 Mature, no gene assigned.
- KLMA_90003_OG_M1_M9_misf → KLMA_90003_OG_M1_M9_misf_G1 in the endoplasmic reticulum. KLMA 90003 OG M1 M9 ERAD2B, no gene assigned.
- KLMA_90003_OG_M1_M9_misf_G3 → KLMA_90003_OG_M1_M9_misf_G4 in the endoplasmic reticulum. KLMA 90003 OG M1 M9 GPImisfoldII, no gene assigned.
- KLMA_90003_OG_M1_M9_misf_G4 → KLMA_90003_OG_M1_M9_misf_G5 in the endoplasmic reticulum. KLMA_90003_OG_M1_M9_Survaliancecplx formation of misfoled protein_Yos9p_Hrd3p_Hrd1p_Usa1p_Der1p, no gene assigned.
- KLMA 90003 misfolding → KLMA 90003 subunit in the cytoplasm. KLMA_90003_degradation_misfolding_c, no gene assigned.
- 471 ATP + 471 H2O + KLMA 90003 subunit → 471 H+ + 471 ADP + 471 phosphate + 30 L-glycine + 23 L-serine + 6 L-glutamate + 7 L-glutamine + 7 L-aspartate + 21 L-alanine + 16 L-asparagine + 10 L-arginine + 16 L-threonine + 5 L-cysteine + 8 L-tryptophan + 11 L-methionine + 42 L-leucine + 34 L-valine + 37 L-isoleucine + 6 L-lysine + 18 L-proline + 13 L-histidine + 37 L-phenylalanine + 17 L-tyrosine in the cytoplasm. r_KLMA_90003_subunit_degradation, no gene assigned.
- KLMA_90003_OG_M1_M9_misf → KLMA_90003_OG_M1_M9_misf2 in the endoplasmic reticulum. KLMA 90003 OG M1 M9 cycle accumulation, no gene assigned.
- GDP-alpha-D-mannose[Golgi] + KLMA 90003 OG M1 M8[Golgi] → GDP[Golgi] + KLMA 90003 OG M1 M8 GNG G1[Golgi] in the Golgi. KLMA 90003 OG M1 M8 GLNG Golgi N linked glycosylation I sec Och1p complex, no gene assigned.
- GDP-alpha-D-mannose[Golgi] + KLMA 90003 OG M1 M8 GNG G1[Golgi] → GDP[Golgi] + KLMA 90003 OG M1 M8 GNG G2[Golgi] in the Golgi. KLMA 90003 OG M1 M8 GLNG Golgi N linked glycosylation II sec MPOLI complex, no gene assigned.
- 7.8 GDP-alpha-D-mannose[Golgi] + KLMA 90003 OG M1 M8 GNG G2[Golgi] → 7.8 GDP[Golgi] + KLMA 90003 OG M1 M8 GNG G3[Golgi] in the Golgi. KLMA 90003 OG M1 M8 GLNG Golgi N linked glycosylation III sec MPoLII complex, no gene assigned.
- GDP-alpha-D-mannose[Golgi] + KLMA 90003 OG M1 M8 GNG G3[Golgi] → GDP[Golgi] + KLMA 90003 OG M1 M8 GNG G4[Golgi] in the Golgi. KLMA 90003 OG M1 M8 GLNG Golgi N linked glycosylation II sec Mnn1p Mnn2p Mnn5p complex, no gene assigned.
- 3 GDP-alpha-D-mannose[Golgi] + KLMA 90003 OG M1 M8 GNG G4[Golgi] → 3 GDP[Golgi] + KLMA 90003 OG M1 M8 GNG G4 GOG G1[Golgi] in the Golgi. KLMA 90003 OG M1 M8 GNG G4 GLOG Golgi O linked manosylation I sec Kre2p ktr1p ktr3p complex, no gene assigned.
- 2 GDP-alpha-D-mannose[Golgi] + KLMA 90003 OG M1 M8 GNG G4 GOG G1[Golgi] → 2 GDP[Golgi] + KLMA 90003 OG M1 M8 GNG G4 GOG G2[Golgi] in the Golgi. KLMA 90003 OG M1 M8 GNG G4 GLOG Golgi O linked manosylation II sec Mnn1p complex, no gene assigned.
- KLMA 90003 OG M1 M8 GNG G4 GOG G2[Golgi] → KLMA 90003 OG M1 M8 GNG G4 GOG G2 mature[Golgi] in the Golgi. KLMA_90003_OG_M1_M8_GNG_G4_GOG_G2 Mature, no gene assigned.
- KLMA_90009_misf → KLMA_90009_misf_G1 in the endoplasmic reticulum. KLMA_90009_ERAD2B, no gene assigned.
- KLMA_90009_misf_G1 → KLMA_90009_misf_G2 in the endoplasmic reticulum. KLMA_90009_ER no real function3, no gene assigned.
- KLMA_90009_misf_G2 → KLMA_90009_misf_G3 in the endoplasmic reticulum. KLMA_90009_ER no real function4, no gene assigned.
- KLMA_90009_misf_G3 → KLMA_90009_misf_G4 in the endoplasmic reticulum. KLMA 90009 GPImisfoldII, no gene assigned.
- KLMA_90009_misf_G4 → KLMA_90009_misf_G5 in the endoplasmic reticulum. KLMA_90009_Survaliancecplx formation of misfoled protein_Yos9p_Hrd3p_Hrd1p_Usa1p_Der1p, no gene assigned.
- KLMA 90009 misf G6 → KLMA 90009 misfolding in the cytoplasm. KLMA 90009 ERAD sec Dsk2p Rad23p Uba1p complex, no gene assigned.
- KLMA 90009 misfolding → KLMA 90009 subunit in the cytoplasm. KLMA_90009_degradation_misfolding_c, no gene assigned.
- 35 ATP + 35 H2O + KLMA 90009 subunit → 35 H+ + 35 ADP + 35 phosphate + 2 L-serine + 2 L-glutamine + L-alanine + 2 L-arginine + L-methionine + 8 L-leucine + 2 L-valine + 3 L-isoleucine + L-lysine + L-proline + 3 L-phenylalanine + 2 L-tyrosine in the cytoplasm. r_KLMA_90009_subunit_degradation, no gene assigned.
- KLMA_90009_misf → KLMA_90009_misf2 in the endoplasmic reticulum. KLMA_90009_cycle_accumulation, no gene assigned.
- KLMA_90009[Golgi] → KLMA 90009 mature[Golgi] in the Golgi. KLMA_90009 Mature, no gene assigned.
- KLMA_90010_OG_M1_M9_misf → KLMA_90010_OG_M1_M9_misf_G1 in the endoplasmic reticulum. KLMA 90010 OG M1 M9 ERAD2B, no gene assigned.
- KLMA_90010_OG_M1_M9_misf_G3 → KLMA_90010_OG_M1_M9_misf_G4 in the endoplasmic reticulum. KLMA 90010 OG M1 M9 GPImisfoldII, no gene assigned.
- KLMA_90010_OG_M1_M9_misf_G4 → KLMA_90010_OG_M1_M9_misf_G5 in the endoplasmic reticulum. KLMA_90010_OG_M1_M9_Survaliancecplx formation of misfoled protein_Yos9p_Hrd3p_Hrd1p_Usa1p_Der1p, no gene assigned.
- KLMA 90010 misfolding → KLMA 90010 subunit in the cytoplasm. KLMA_90010_degradation_misfolding_c, no gene assigned.
- 305 ATP + 305 H2O + KLMA 90010 subunit → 305 H+ + 305 ADP + 305 phosphate + 18 L-glycine + 24 L-serine + 3 L-glutamate + 3 L-glutamine + 3 L-aspartate + 11 L-alanine + 9 L-asparagine + 2 L-arginine + 15 L-threonine + 5 L-tryptophan + 4 L-methionine + 42 L-leucine + 19 L-valine + 28 L-isoleucine + 6 L-lysine + 8 L-proline + 4 L-histidine + 23 L-phenylalanine + 9 L-tyrosine in the cytoplasm. r_KLMA_90010_subunit_degradation, no gene assigned.
- KLMA_90010_OG_M1_M9_misf → KLMA_90010_OG_M1_M9_misf2 in the endoplasmic reticulum. KLMA 90010 OG M1 M9 cycle accumulation, no gene assigned.
- GDP-alpha-D-mannose[Golgi] + KLMA 90010 OG M1 M8[Golgi] → GDP[Golgi] + KLMA 90010 OG M1 M8 GNG G1[Golgi] in the Golgi. KLMA 90010 OG M1 M8 GLNG Golgi N linked glycosylation I sec Och1p complex, no gene assigned.
- GDP-alpha-D-mannose[Golgi] + KLMA 90010 OG M1 M8 GNG G1[Golgi] → GDP[Golgi] + KLMA 90010 OG M1 M8 GNG G2[Golgi] in the Golgi. KLMA 90010 OG M1 M8 GLNG Golgi N linked glycosylation II sec MPOLI complex, no gene assigned.
- 7.8 GDP-alpha-D-mannose[Golgi] + KLMA 90010 OG M1 M8 GNG G2[Golgi] → 7.8 GDP[Golgi] + KLMA 90010 OG M1 M8 GNG G3[Golgi] in the Golgi. KLMA 90010 OG M1 M8 GLNG Golgi N linked glycosylation III sec MPoLII complex, no gene assigned.
- GDP-alpha-D-mannose[Golgi] + KLMA 90010 OG M1 M8 GNG G3[Golgi] → GDP[Golgi] + KLMA 90010 OG M1 M8 GNG G4[Golgi] in the Golgi. KLMA 90010 OG M1 M8 GLNG Golgi N linked glycosylation II sec Mnn1p Mnn2p Mnn5p complex, no gene assigned.
- 3 GDP-alpha-D-mannose[Golgi] + KLMA 90010 OG M1 M8 GNG G4[Golgi] → 3 GDP[Golgi] + KLMA 90010 OG M1 M8 GNG G4 GOG G1[Golgi] in the Golgi. KLMA 90010 OG M1 M8 GNG G4 GLOG Golgi O linked manosylation I sec Kre2p ktr1p ktr3p complex, no gene assigned.
- 2 GDP-alpha-D-mannose[Golgi] + KLMA 90010 OG M1 M8 GNG G4 GOG G1[Golgi] → 2 GDP[Golgi] + KLMA 90010 OG M1 M8 GNG G4 GOG G2[Golgi] in the Golgi. KLMA 90010 OG M1 M8 GNG G4 GLOG Golgi O linked manosylation II sec Mnn1p complex, no gene assigned.
- KLMA 90010 OG M1 M8 GNG G4 GOG G2[Golgi] → KLMA 90010 OG M1 M8 GNG G4 GOG G2 mature[Golgi] in the Golgi. KLMA_90010_OG_M1_M8_GNG_G4_GOG_G2 Mature, no gene assigned.
- KLMA_90011_OG_M1_M9_misf → KLMA_90011_OG_M1_M9_misf_G1 in the endoplasmic reticulum. KLMA 90011 OG M1 M9 ERAD2B, no gene assigned.
- KLMA_90011_OG_M1_M9_misf_G3 → KLMA_90011_OG_M1_M9_misf_G4 in the endoplasmic reticulum. KLMA 90011 OG M1 M9 GPImisfoldII, no gene assigned.
- KLMA_90011_OG_M1_M9_misf_G4 → KLMA_90011_OG_M1_M9_misf_G5 in the endoplasmic reticulum. KLMA_90011_OG_M1_M9_Survaliancecplx formation of misfoled protein_Yos9p_Hrd3p_Hrd1p_Usa1p_Der1p, no gene assigned.
- KLMA 90011 misfolding → KLMA 90011 subunit in the cytoplasm. KLMA_90011_degradation_misfolding_c, no gene assigned.
- 322 ATP + 322 H2O + KLMA 90011 subunit → 322 H+ + 322 ADP + 322 phosphate + 20 L-glycine + 14 L-serine + 5 L-glutamate + 3 L-glutamine + 5 L-aspartate + 19 L-alanine + 6 L-asparagine + 5 L-arginine + 22 L-threonine + L-cysteine + 9 L-tryptophan + 9 L-methionine + 33 L-leucine + 21 L-valine + 25 L-isoleucine + 2 L-lysine + 6 L-proline + 12 L-histidine + 15 L-phenylalanine + 17 L-tyrosine in the cytoplasm. r_KLMA_90011_subunit_degradation, no gene assigned.
- KLMA_90011_OG_M1_M9_misf → KLMA_90011_OG_M1_M9_misf2 in the endoplasmic reticulum. KLMA 90011 OG M1 M9 cycle accumulation, no gene assigned.
- GDP-alpha-D-mannose[Golgi] + KLMA 90011 OG M1 M8[Golgi] → GDP[Golgi] + KLMA 90011 OG M1 M8 GNG G1[Golgi] in the Golgi. KLMA 90011 OG M1 M8 GLNG Golgi N linked glycosylation I sec Och1p complex, no gene assigned.
- GDP-alpha-D-mannose[Golgi] + KLMA 90011 OG M1 M8 GNG G1[Golgi] → GDP[Golgi] + KLMA 90011 OG M1 M8 GNG G2[Golgi] in the Golgi. KLMA 90011 OG M1 M8 GLNG Golgi N linked glycosylation II sec MPOLI complex, no gene assigned.
- 7.8 GDP-alpha-D-mannose[Golgi] + KLMA 90011 OG M1 M8 GNG G2[Golgi] → 7.8 GDP[Golgi] + KLMA 90011 OG M1 M8 GNG G3[Golgi] in the Golgi. KLMA 90011 OG M1 M8 GLNG Golgi N linked glycosylation III sec MPoLII complex, no gene assigned.
- GDP-alpha-D-mannose[Golgi] + KLMA 90011 OG M1 M8 GNG G3[Golgi] → GDP[Golgi] + KLMA 90011 OG M1 M8 GNG G4[Golgi] in the Golgi. KLMA 90011 OG M1 M8 GLNG Golgi N linked glycosylation II sec Mnn1p Mnn2p Mnn5p complex, no gene assigned.
- 3 GDP-alpha-D-mannose[Golgi] + KLMA 90011 OG M1 M8 GNG G4[Golgi] → 3 GDP[Golgi] + KLMA 90011 OG M1 M8 GNG G4 GOG G1[Golgi] in the Golgi. KLMA 90011 OG M1 M8 GNG G4 GLOG Golgi O linked manosylation I sec Kre2p ktr1p ktr3p complex, no gene assigned.
- 2 GDP-alpha-D-mannose[Golgi] + KLMA 90011 OG M1 M8 GNG G4 GOG G1[Golgi] → 2 GDP[Golgi] + KLMA 90011 OG M1 M8 GNG G4 GOG G2[Golgi] in the Golgi. KLMA 90011 OG M1 M8 GNG G4 GLOG Golgi O linked manosylation II sec Mnn1p complex, no gene assigned.
- KLMA 90011 OG M1 M8 GNG G4 GOG G2[Golgi] → KLMA 90011 OG M1 M8 GNG G4 GOG G2 mature[Golgi] in the Golgi. KLMA_90011_OG_M1_M8_GNG_G4_GOG_G2 Mature, no gene assigned.
- KLMA_90012_OG_M1_misf → KLMA_90012_OG_M1_misf_G1 in the endoplasmic reticulum. KLMA 90012 OG M1 ERAD2B, no gene assigned.
- KLMA_90012_OG_M1_misf_G1 → KLMA_90012_OG_M1_misf_G2 in the endoplasmic reticulum. KLMA_90012_OG_M1_ER no real function3, no gene assigned.
- KLMA_90012_OG_M1_misf_G2 → KLMA_90012_OG_M1_misf_G3 in the endoplasmic reticulum. KLMA_90012_OG_M1_ER no real function4, no gene assigned.
- KLMA_90012_OG_M1_misf_G3 → KLMA_90012_OG_M1_misf_G4 in the endoplasmic reticulum. KLMA 90012 OG M1 GPImisfoldII, no gene assigned.
- KLMA_90012_OG_M1_misf_G4 → KLMA_90012_OG_M1_misf_G5 in the endoplasmic reticulum. KLMA_90012_OG_M1_Survaliancecplx formation of misfoled protein_Yos9p_Hrd3p_Hrd1p_Usa1p_Der1p, no gene assigned.
- KLMA 90012 misfolding → KLMA 90012 subunit in the cytoplasm. KLMA_90012_degradation_misfolding_c, no gene assigned.
- 70 ATP + 70 H2O + KLMA 90012 subunit → 70 H+ + 70 ADP + 70 phosphate + 5 L-glycine + 5 L-serine + L-glutamate + L-glutamine + L-aspartate + 7 L-alanine + L-asparagine + L-arginine + 2 L-threonine + L-cysteine + 2 L-methionine + 10 L-leucine + 3 L-valine + 6 L-isoleucine + L-lysine + 2 L-proline + 5 L-phenylalanine + L-tyrosine in the cytoplasm. r_KLMA_90012_subunit_degradation, no gene assigned.
- KLMA_90012_OG_M1_misf → KLMA_90012_OG_M1_misf2 in the endoplasmic reticulum. KLMA 90012 OG M1 cycle accumulation, no gene assigned.
- 3 GDP-alpha-D-mannose[Golgi] + KLMA 90012 OG M1[Golgi] → 3 GDP[Golgi] + KLMA 90012 OG M1 GOG G1[Golgi] in the Golgi. KLMA 90012 OG M1 GLOG Golgi O linked manosylation I sec Kre2p ktr1p ktr3p complex, no gene assigned.
- 2 GDP-alpha-D-mannose[Golgi] + KLMA 90012 OG M1 GOG G1[Golgi] → 2 GDP[Golgi] + KLMA 90012 OG M1 GOG G2[Golgi] in the Golgi. KLMA 90012 OG M1 GLOG Golgi O linked manosylation II sec Mnn1p complex, no gene assigned.
- KLMA 90012 OG M1 GOG G2[Golgi] → KLMA 90012 OG M1 GOG G2 mature[Golgi] in the Golgi. KLMA_90012_OG_M1_GOG_G2 Mature, no gene assigned.
- 27 ATP + 27 H2O + KLMA 10005 sp → 27 H+ + 27 ADP + 27 phosphate + 2 L-glycine + 7 L-serine + L-glutamine + L-aspartate + 3 L-alanine + L-methionine + 2 L-leucine + L-valine + 2 L-lysine + L-histidine in the cytoplasm. r_KLMA_10005_SP_degradation, no gene assigned.
- 27 ATP + 27 H2O + KLMA 10009 sp → 27 H+ + 27 ADP + 27 phosphate + 3 L-serine + 3 L-glutamate + 2 L-glutamine + L-aspartate + L-asparagine + L-arginine + L-methionine + 3 L-leucine + 3 L-lysine + L-proline + 2 L-histidine in the cytoplasm. r_KLMA_10009_SP_degradation, no gene assigned.
- 27 ATP + 27 H2O + KLMA 10024 sp → 27 H+ + 27 ADP + 27 phosphate + 3 L-serine + L-glutamate + 2 L-glutamine + 2 L-aspartate + L-asparagine + L-arginine + 2 L-threonine + L-tryptophan + L-methionine + L-leucine + 2 L-valine + 2 L-isoleucine + L-lysine + L-proline in the cytoplasm. r_KLMA_10024_SP_degradation, no gene assigned.
- 27 ATP + 27 H2O + KLMA 10032 sp → 27 H+ + 27 ADP + 27 phosphate + 2 L-glycine + 2 L-serine + L-glutamate + L-aspartate + L-alanine + 2 L-arginine + L-threonine + L-methionine + 2 L-leucine + 4 L-valine + L-isoleucine + 2 L-lysine + L-phenylalanine in the cytoplasm. r_KLMA_10032_SP_degradation, no gene assigned.
- 27 ATP + 27 H2O + KLMA 10053 sp → 27 H+ + 27 ADP + 27 phosphate + 2 L-glycine + 3 L-serine + 2 L-glutamate + L-glutamine + L-aspartate + 2 L-alanine + 2 L-asparagine + 2 L-arginine + L-methionine + 2 L-valine + L-proline + L-phenylalanine + L-tyrosine in the cytoplasm. r_KLMA_10053_SP_degradation, no gene assigned.
- 27 ATP + 27 H2O + KLMA 10078 sp → 27 H+ + 27 ADP + 27 phosphate + L-glycine + L-glutamate + L-glutamine + L-alanine + L-asparagine + 3 L-arginine + 2 L-threonine + L-tryptophan + L-methionine + 2 L-valine + L-proline + 2 L-phenylalanine + 4 L-tyrosine in the cytoplasm. r_KLMA_10078_SP_degradation, no gene assigned.
- 604 ATP + 604 H2O + KLMA 10102 subunit → 604 H+ + 604 ADP + 604 phosphate + 28 L-glycine + 43 L-serine + 17 L-glutamate + 10 L-glutamine + 16 L-aspartate + 29 L-alanine + 25 L-asparagine + 13 L-arginine + 31 L-threonine + 8 L-cysteine + 2 L-tryptophan + 16 L-methionine + 52 L-leucine + 24 L-valine + 57 L-isoleucine + 21 L-lysine + 15 L-proline + 11 L-histidine + 35 L-phenylalanine + 13 L-tyrosine in the cytoplasm. r_KLMA_10102_subunit_degradation, no gene assigned.
- 614 ATP + 614 H2O + KLMA 10125 subunit → 614 H+ + 614 ADP + 614 phosphate + 33 L-glycine + 31 L-serine + 25 L-glutamate + 13 L-glutamine + 35 L-aspartate + 28 L-alanine + 26 L-asparagine + 21 L-arginine + 27 L-threonine + 2 L-cysteine + 5 L-tryptophan + 13 L-methionine + 62 L-leucine + 35 L-valine + 20 L-isoleucine + 26 L-lysine + 29 L-proline + 8 L-histidine + 20 L-phenylalanine + 15 L-tyrosine in the cytoplasm. r_KLMA_10125_subunit_degradation, no gene assigned.
- 1036 ATP + 1036 H2O + KLMA 10153 subunit → 1036 H+ + 1036 ADP + 1036 phosphate + 68 L-glycine + 59 L-serine + 48 L-glutamate + 28 L-glutamine + 47 L-aspartate + 68 L-alanine + 37 L-asparagine + 32 L-arginine + 53 L-threonine + 9 L-cysteine + 9 L-tryptophan + 19 L-methionine + 70 L-leucine + 41 L-valine + 49 L-isoleucine + 52 L-lysine + 41 L-proline + 17 L-histidine + 33 L-phenylalanine + 18 L-tyrosine in the cytoplasm. r_KLMA_10153_subunit_degradation, no gene assigned.
- 425 ATP + 425 H2O + KLMA 10163 subunit → 425 H+ + 425 ADP + 425 phosphate + 15 L-glycine + 26 L-serine + 22 L-glutamate + 12 L-glutamine + 18 L-aspartate + 16 L-alanine + 18 L-asparagine + 10 L-arginine + 17 L-threonine + 3 L-cysteine + 7 L-tryptophan + 9 L-methionine + 29 L-leucine + 16 L-valine + 29 L-isoleucine + 29 L-lysine + 15 L-proline + 12 L-histidine + 15 L-phenylalanine + 10 L-tyrosine in the cytoplasm. r_KLMA_10163_subunit_degradation, no gene assigned.
- 27 ATP + 27 H2O + KLMA 10169 sp → 27 H+ + 27 ADP + 27 phosphate + 2 L-glycine + 4 L-serine + 2 L-glutamine + L-alanine + L-asparagine + L-threonine + L-methionine + L-leucine + 4 L-valine + 2 L-isoleucine + 2 L-proline in the cytoplasm. r_KLMA_10169_SP_degradation, no gene assigned.
- 26 ATP + 26 H2O + KLMA 10216 sp → 26 H+ + 26 ADP + 26 phosphate + L-serine + L-glutamine + 2 L-alanine + L-arginine + L-methionine + 4 L-leucine + 2 L-valine + 2 L-isoleucine + L-proline + 5 L-phenylalanine in the cytoplasm. r_KLMA_10216_SP_degradation, no gene assigned.
- 704 ATP + 704 H2O + KLMA 10222 subunit → 704 H+ + 704 ADP + 704 phosphate + 35 L-glycine + 33 L-serine + 33 L-glutamate + 27 L-glutamine + 39 L-aspartate + 35 L-alanine + 17 L-asparagine + 22 L-arginine + 22 L-threonine + 4 L-cysteine + 3 L-tryptophan + 13 L-methionine + 60 L-leucine + 41 L-valine + 36 L-isoleucine + 52 L-lysine + 23 L-proline + 9 L-histidine + 20 L-phenylalanine + 19 L-tyrosine in the cytoplasm. r_KLMA_10222_subunit_degradation, no gene assigned.
- 24 ATP + 24 H2O + KLMA 10231 sp → 24 H+ + 24 ADP + 24 phosphate + L-glycine + 2 L-serine + L-aspartate + L-alanine + L-threonine + L-tryptophan + L-methionine + 7 L-leucine + L-valine + L-proline + L-phenylalanine + L-tyrosine in the cytoplasm. r_KLMA_10231_SP_degradation, no gene assigned.
- 28 ATP + 28 H2O + KLMA 10234 sp → 28 H+ + 28 ADP + 28 phosphate + 3 L-serine + L-glutamine + 2 L-alanine + L-asparagine + L-threonine + L-cysteine + 2 L-methionine + 5 L-leucine + 3 L-valine + L-isoleucine + 2 L-phenylalanine in the cytoplasm. r_KLMA_10234_SP_degradation, no gene assigned.
- 27 ATP + 27 H2O + KLMA 10257 sp → 27 H+ + 27 ADP + 27 phosphate + L-glycine + 3 L-serine + L-glutamine + L-alanine + L-threonine + L-tryptophan + L-methionine + 2 L-leucine + 4 L-valine + 2 L-isoleucine + L-lysine + 2 L-phenylalanine + L-tyrosine in the cytoplasm. r_KLMA_10257_SP_degradation, no gene assigned.
- 33 ATP + 33 H2O + KLMA 10260 sp → 33 H+ + 33 ADP + 33 phosphate + 3 L-serine + L-glutamine + 5 L-alanine + L-asparagine + 2 L-arginine + 2 L-tryptophan + L-methionine + 5 L-leucine + 4 L-isoleucine + L-lysine + L-phenylalanine in the cytoplasm. r_KLMA_10260_SP_degradation, no gene assigned.
- 673 ATP + 673 H2O + KLMA 10279 subunit → 673 H+ + 673 ADP + 673 phosphate + 34 L-glycine + 34 L-serine + 32 L-glutamate + 16 L-glutamine + 22 L-aspartate + 40 L-alanine + 26 L-asparagine + 20 L-arginine + 38 L-threonine + L-cysteine + 4 L-tryptophan + 8 L-methionine + 50 L-leucine + 40 L-valine + 33 L-isoleucine + 43 L-lysine + 24 L-proline + 10 L-histidine + 25 L-phenylalanine + 19 L-tyrosine in the cytoplasm. r_KLMA_10279_subunit_degradation, no gene assigned.
- 35 ATP + 35 H2O + KLMA 10289 sp → 35 H+ + 35 ADP + 35 phosphate + 2 L-glycine + L-serine + 2 L-glutamate + L-aspartate + L-alanine + L-arginine + L-threonine + L-methionine + 5 L-leucine + 4 L-isoleucine + L-lysine + 2 L-proline + L-histidine + L-phenylalanine + 3 L-tyrosine in the cytoplasm. r_KLMA_10289_SP_degradation, no gene assigned.
- 27 ATP + 27 H2O + KLMA 10295 sp → 27 H+ + 27 ADP + 27 phosphate + L-glycine + 6 L-serine + 3 L-glutamate + L-asparagine + L-cysteine + L-methionine + L-leucine + L-valine + 2 L-isoleucine + 3 L-lysine + L-proline in the cytoplasm. r_KLMA_10295_SP_degradation, no gene assigned.
- 27 ATP + 27 H2O + KLMA 10298 sp → 27 H+ + 27 ADP + 27 phosphate + 2 L-glycine + 2 L-serine + L-asparagine + 2 L-threonine + L-methionine + 6 L-leucine + 2 L-valine + 4 L-isoleucine + L-phenylalanine in the cytoplasm. r_KLMA_10298_SP_degradation, no gene assigned.
- 27 ATP + 27 H2O + KLMA 10311 sp → 27 H+ + 27 ADP + 27 phosphate + 2 L-glycine + L-glutamine + L-aspartate + L-alanine + L-arginine + 2 L-threonine + L-cysteine + L-methionine + L-leucine + 4 L-valine + 4 L-isoleucine + L-lysine + L-phenylalanine in the cytoplasm. r_KLMA_10311_SP_degradation, no gene assigned.
- 551 ATP + 551 H2O + KLMA 10336 subunit → 551 H+ + 551 ADP + 551 phosphate + 36 L-glycine + 28 L-serine + 28 L-glutamate + 20 L-glutamine + 26 L-aspartate + 45 L-alanine + 18 L-asparagine + 14 L-arginine + 19 L-threonine + 6 L-cysteine + L-tryptophan + 11 L-methionine + 36 L-leucine + 34 L-valine + 28 L-isoleucine + 36 L-lysine + 9 L-proline + 5 L-histidine + 14 L-phenylalanine + 11 L-tyrosine in the cytoplasm. r_KLMA_10336_subunit_degradation, no gene assigned.
- 27 ATP + 27 H2O + KLMA 10350 sp → 27 H+ + 27 ADP + 27 phosphate + 3 L-serine + 4 L-alanine + 2 L-arginine + L-cysteine + L-methionine + 5 L-leucine + 4 L-valine + L-phenylalanine in the cytoplasm. r_KLMA_10350_SP_degradation, no gene assigned.
- 27 ATP + 27 H2O + KLMA 10353 sp → 27 H+ + 27 ADP + 27 phosphate + 2 L-glycine + 2 L-serine + 3 L-aspartate + 2 L-alanine + L-asparagine + L-arginine + L-cysteine + L-methionine + L-leucine + L-valine + 2 L-isoleucine + 2 L-proline + L-histidine + L-phenylalanine in the cytoplasm. r_KLMA_10353_SP_degradation, no gene assigned.
- 27 ATP + 27 H2O + KLMA 10370 sp → 27 H+ + 27 ADP + 27 phosphate + L-serine + L-glutamine + L-aspartate + L-arginine + L-threonine + L-cysteine + L-tryptophan + L-methionine + 4 L-leucine + 3 L-valine + L-isoleucine + 2 L-lysine + 2 L-phenylalanine + L-tyrosine in the cytoplasm. r_KLMA_10370_SP_degradation, no gene assigned.
- 925 ATP + 925 H2O + KLMA 10383 subunit → 925 H+ + 925 ADP + 925 phosphate + 39 L-glycine + 43 L-serine + 73 L-glutamate + 35 L-glutamine + 33 L-aspartate + 34 L-alanine + 41 L-asparagine + 34 L-arginine + 36 L-threonine + 18 L-cysteine + 6 L-tryptophan + 21 L-methionine + 47 L-leucine + 34 L-valine + 40 L-isoleucine + 89 L-lysine + 24 L-proline + 12 L-histidine + 28 L-phenylalanine + 26 L-tyrosine in the cytoplasm. r_KLMA_10383_subunit_degradation, no gene assigned.
- 893 ATP + 893 H2O + KLMA 10429 subunit → 893 H+ + 893 ADP + 893 phosphate + 41 L-glycine + 46 L-serine + 43 L-glutamate + 23 L-glutamine + 34 L-aspartate + 44 L-alanine + 28 L-asparagine + 41 L-arginine + 51 L-threonine + 9 L-cysteine + 6 L-tryptophan + 13 L-methionine + 75 L-leucine + 47 L-valine + 44 L-isoleucine + 44 L-lysine + 32 L-proline + 17 L-histidine + 24 L-phenylalanine + 26 L-tyrosine in the cytoplasm. r_KLMA_10429_subunit_degradation, no gene assigned.
- 479 ATP + 479 H2O + KLMA 10437 subunit → 479 H+ + 479 ADP + 479 phosphate + 31 L-glycine + 28 L-serine + 23 L-glutamate + 11 L-glutamine + 22 L-aspartate + 19 L-alanine + 11 L-asparagine + 18 L-arginine + 20 L-threonine + 3 L-cysteine + 5 L-tryptophan + 5 L-methionine + 34 L-leucine + 26 L-valine + 24 L-isoleucine + 29 L-lysine + 19 L-proline + 6 L-histidine + 15 L-phenylalanine + 21 L-tyrosine in the cytoplasm. r_KLMA_10437_subunit_degradation, no gene assigned.
- 703 ATP + 703 H2O + KLMA 10439 subunit → 703 H+ + 703 ADP + 703 phosphate + 35 L-glycine + 48 L-serine + 29 L-glutamate + 16 L-glutamine + 28 L-aspartate + 21 L-alanine + 38 L-asparagine + 24 L-arginine + 28 L-threonine + 5 L-cysteine + 6 L-tryptophan + 13 L-methionine + 51 L-leucine + 28 L-valine + 33 L-isoleucine + 52 L-lysine + 21 L-proline + 12 L-histidine + 29 L-phenylalanine + 25 L-tyrosine in the cytoplasm. r_KLMA_10439_subunit_degradation, no gene assigned.
- 604 ATP + 604 H2O + KLMA 10493 subunit → 604 H+ + 604 ADP + 604 phosphate + 33 L-glycine + 46 L-serine + 27 L-glutamate + 13 L-glutamine + 26 L-aspartate + 34 L-alanine + 26 L-asparagine + 17 L-arginine + 26 L-threonine + 5 L-cysteine + 9 L-methionine + 37 L-leucine + 31 L-valine + 35 L-isoleucine + 28 L-lysine + 23 L-proline + 11 L-histidine + 22 L-phenylalanine + 17 L-tyrosine in the cytoplasm. r_KLMA_10493_subunit_degradation, no gene assigned.
- 27 ATP + 27 H2O + KLMA 10498 sp → 27 H+ + 27 ADP + 27 phosphate + 2 L-serine + 2 L-glutamate + L-glutamine + L-aspartate + L-alanine + L-asparagine + L-methionine + L-leucine + 3 L-valine + 3 L-isoleucine + 5 L-proline in the cytoplasm. r_KLMA_10498_SP_degradation, no gene assigned.
- 33 ATP + 33 H2O + KLMA 10508 sp → 33 H+ + 33 ADP + 33 phosphate + L-glutamine + L-aspartate + L-alanine + L-asparagine + 2 L-tryptophan + 2 L-methionine + 4 L-leucine + 2 L-valine + 3 L-isoleucine + 2 L-lysine + 2 L-proline + L-histidine + 3 L-phenylalanine + L-tyrosine in the cytoplasm. r_KLMA_10508_SP_degradation, no gene assigned.
- 75 ATP + 75 H2O + KLMA 10516 sp → 75 H+ + 75 ADP + 75 phosphate + 8 L-serine + 3 L-glutamate + 4 L-glutamine + 5 L-aspartate + 6 L-alanine + 7 L-asparagine + L-arginine + 3 L-threonine + 2 L-methionine + 6 L-leucine + 2 L-valine + L-isoleucine + 7 L-lysine + L-proline + L-histidine + L-phenylalanine in the cytoplasm. r_KLMA_10516_SP_degradation, no gene assigned.
- 22 ATP + 22 H2O + KLMA 10518 sp → 22 H+ + 22 ADP + 22 phosphate + L-glycine + 3 L-serine + 3 L-alanine + L-methionine + 5 L-leucine + L-valine + L-lysine + L-proline + L-tyrosine in the cytoplasm. r_KLMA_10518_SP_degradation, no gene assigned.
- 27 ATP + 27 H2O + KLMA 10519 sp → 27 H+ + 27 ADP + 27 phosphate + 2 L-glycine + 2 L-serine + 4 L-aspartate + L-alanine + 3 L-asparagine + L-threonine + L-methionine + L-valine + 3 L-isoleucine + 2 L-lysine + L-phenylalanine in the cytoplasm. r_KLMA_10519_SP_degradation, no gene assigned.
- 27 ATP + 27 H2O + KLMA 10527 sp → 27 H+ + 27 ADP + 27 phosphate + L-serine + L-glutamine + L-aspartate + L-asparagine + 5 L-arginine + 2 L-threonine + L-methionine + 3 L-leucine + L-proline + L-histidine + 2 L-phenylalanine + 2 L-tyrosine in the cytoplasm. r_KLMA_10527_SP_degradation, no gene assigned.
- 27 ATP + 27 H2O + KLMA 10545 sp → 27 H+ + 27 ADP + 27 phosphate + L-glycine + L-glutamate + L-aspartate + L-alanine + L-asparagine + L-arginine + 2 L-threonine + L-methionine + 4 L-leucine + L-isoleucine + 4 L-lysine + 2 L-phenylalanine + L-tyrosine in the cytoplasm. r_KLMA_10545_SP_degradation, no gene assigned.
- 27 ATP + 27 H2O + KLMA 10546 sp → 27 H+ + 27 ADP + 27 phosphate + L-glycine + L-serine + 2 L-aspartate + 2 L-arginine + L-threonine + L-methionine + 4 L-leucine + L-valine + 2 L-isoleucine + 4 L-lysine + L-proline + L-phenylalanine in the cytoplasm. r_KLMA_10546_SP_degradation, no gene assigned.
- 27 ATP + 27 H2O + KLMA 10547 sp → 27 H+ + 27 ADP + 27 phosphate + L-glycine + L-serine + L-glutamine + L-aspartate + 2 L-asparagine + L-arginine + L-threonine + L-methionine + 3 L-leucine + 2 L-isoleucine + 4 L-lysine + L-phenylalanine + 2 L-tyrosine in the cytoplasm. r_KLMA_10547_SP_degradation, no gene assigned.
- 27 ATP + 27 H2O + KLMA 10559 sp → 27 H+ + 27 ADP + 27 phosphate + L-glycine + 3 L-serine + 2 L-glutamate + 5 L-aspartate + L-methionine + 3 L-leucine + L-valine + 2 L-proline + 3 L-phenylalanine in the cytoplasm. r_KLMA_10559_SP_degradation, no gene assigned.
- 575 ATP + 575 H2O + KLMA 10564 subunit → 575 H+ + 575 ADP + 575 phosphate + 27 L-glycine + 24 L-serine + 33 L-glutamate + 21 L-glutamine + 26 L-aspartate + 8 L-alanine + 22 L-asparagine + 24 L-arginine + 33 L-threonine + 10 L-cysteine + 8 L-tryptophan + 11 L-methionine + 51 L-leucine + 31 L-valine + 20 L-isoleucine + 32 L-lysine + 22 L-proline + 9 L-histidine + 20 L-phenylalanine + 12 L-tyrosine in the cytoplasm. r_KLMA_10564_subunit_degradation, no gene assigned.
- 399 ATP + 399 H2O + KLMA 10581 subunit → 399 H+ + 399 ADP + 399 phosphate + 22 L-glycine + 21 L-serine + 20 L-glutamate + 12 L-glutamine + 15 L-aspartate + 15 L-alanine + 23 L-asparagine + 10 L-arginine + 20 L-threonine + 4 L-cysteine + 3 L-tryptophan + 9 L-methionine + 27 L-leucine + 17 L-valine + 21 L-isoleucine + 23 L-lysine + 9 L-proline + 9 L-histidine + 17 L-phenylalanine + 11 L-tyrosine in the cytoplasm. r_KLMA_10581_subunit_degradation, no gene assigned.
- 27 ATP + 27 H2O + KLMA 10598 sp → 27 H+ + 27 ADP + 27 phosphate + L-glycine + L-aspartate + L-cysteine + L-tryptophan + 3 L-methionine + L-leucine + 3 L-valine + 2 L-isoleucine + L-lysine + 2 L-phenylalanine + 5 L-tyrosine in the cytoplasm. r_KLMA_10598_SP_degradation, no gene assigned.
- 27 ATP + 27 H2O + KLMA 10599 sp → 27 H+ + 27 ADP + 27 phosphate + 2 L-serine + 2 L-glutamate + 2 L-aspartate + L-asparagine + L-arginine + L-threonine + L-methionine + 2 L-leucine + 2 L-valine + 3 L-isoleucine + 4 L-proline in the cytoplasm. r_KLMA_10599_SP_degradation, no gene assigned.
- 769 ATP + 769 H2O + KLMA 10621 subunit → 769 H+ + 769 ADP + 769 phosphate + 42 L-glycine + 50 L-serine + 40 L-glutamate + 14 L-glutamine + 37 L-aspartate + 48 L-alanine + 25 L-asparagine + 25 L-arginine + 26 L-threonine + 11 L-cysteine + 4 L-tryptophan + 13 L-methionine + 56 L-leucine + 43 L-valine + 38 L-isoleucine + 51 L-lysine + 28 L-proline + 9 L-histidine + 19 L-phenylalanine + 14 L-tyrosine in the cytoplasm. r_KLMA_10621_subunit_degradation, no gene assigned.
- 599 ATP + 599 H2O + KLMA 10626 subunit → 599 H+ + 599 ADP + 599 phosphate + 20 L-glycine + 36 L-serine + 30 L-glutamate + 18 L-glutamine + 32 L-aspartate + 15 L-alanine + 23 L-asparagine + 24 L-arginine + 25 L-threonine + 9 L-cysteine + 5 L-tryptophan + 12 L-methionine + 34 L-leucine + 29 L-valine + 29 L-isoleucine + 41 L-lysine + 22 L-proline + 16 L-histidine + 27 L-phenylalanine + 15 L-tyrosine in the cytoplasm. r_KLMA_10626_subunit_degradation, no gene assigned.
- 27 ATP + 27 H2O + KLMA 10635 sp → 27 H+ + 27 ADP + 27 phosphate + L-glycine + 3 L-serine + L-glutamate + L-glutamine + 3 L-aspartate + 2 L-asparagine + 2 L-threonine + L-methionine + L-valine + 2 L-isoleucine + 2 L-lysine + L-proline + L-histidine in the cytoplasm. r_KLMA_10635_SP_degradation, no gene assigned.
- 509 ATP + 509 H2O + KLMA 10640 subunit → 509 H+ + 509 ADP + 509 phosphate + 29 L-glycine + 31 L-serine + 23 L-glutamate + 13 L-glutamine + 25 L-aspartate + 27 L-alanine + 13 L-asparagine + 20 L-arginine + 21 L-threonine + 9 L-cysteine + 6 L-tryptophan + 10 L-methionine + 33 L-leucine + 29 L-valine + 22 L-isoleucine + 18 L-lysine + 16 L-proline + 10 L-histidine + 25 L-phenylalanine + 13 L-tyrosine in the cytoplasm. r_KLMA_10640_subunit_degradation, no gene assigned.
- 27 ATP + 27 H2O + KLMA 10649 sp → 27 H+ + 27 ADP + 27 phosphate + L-glycine + 4 L-serine + 5 L-alanine + 2 L-arginine + 2 L-threonine + L-methionine + L-leucine + 2 L-lysine + L-histidine + 2 L-tyrosine in the cytoplasm. r_KLMA_10649_SP_degradation, no gene assigned.
- 27 ATP + 27 H2O + KLMA 10656 sp → 27 H+ + 27 ADP + 27 phosphate + 4 L-serine + L-glutamate + L-glutamine + 3 L-aspartate + L-alanine + L-asparagine + 2 L-arginine + L-threonine + L-methionine + L-leucine + L-isoleucine + L-lysine + L-phenylalanine + 2 L-tyrosine in the cytoplasm. r_KLMA_10656_SP_degradation, no gene assigned.
- 27 ATP + 27 H2O + KLMA 10658 sp → 27 H+ + 27 ADP + 27 phosphate + L-serine + 4 L-glutamate + L-glutamine + L-alanine + L-asparagine + 2 L-arginine + L-methionine + 3 L-valine + L-isoleucine + 4 L-proline + 2 L-phenylalanine in the cytoplasm. r_KLMA_10658_SP_degradation, no gene assigned.